A KEGG organism pathway
Organism: Corynebacterium ulcerans 210931 (Prokaryotes > Bacteria > Actinomycetota > Corynebacterium)
Derived from the reference map by orthology, which does not show that the pathway is active here.

## Reaction sequence 1
1) L-Aspartate => 4-Phospho-L-aspartate. ATP + L-Aspartate <=> ADP + 4-Phospho-L-aspartate (R00480, EC 2.7.2.4). Catalysed by aspartate kinase: lysC (Cul210931_0227).
2) 4-Phospho-L-aspartate => L-Aspartate 4-semialdehyde. L-Aspartate 4-semialdehyde + Orthophosphate + NADP+ <=> 4-Phospho-L-aspartate + NADPH + H+ (R02291, EC 1.2.1.11). Catalysed by aspartate-semialdehyde dehydrogenase: asd (Cul210931_0229).
3) L-Aspartate 4-semialdehyde <=> L-Homoserine. L-Homoserine + NAD+ <=> L-Aspartate 4-semialdehyde + NADH + H+ (R01773, EC 1.1.1.3). Catalysed by homoserine dehydrogenase: hom (Cul210931_0883). Alternatively: L-Homoserine + NADP+ <=> L-Aspartate 4-semialdehyde + NADPH + H+ (R01775, EC 1.1.1.3). Catalysed by homoserine dehydrogenase: hom.
4) L-Homoserine => O-Phospho-L-homoserine. ATP + L-Homoserine <=> ADP + O-Phospho-L-homoserine (R01771, EC 2.7.1.39). Catalysed by homoserine kinase: thrB (Cul210931_0884).
5) O-Phospho-L-homoserine => L-Threonine. O-Phospho-L-homoserine + H2O <=> L-Threonine + Orthophosphate (R01466, EC 4.2.3.1). Catalysed by threonine synthase: thrC (Cul210931_1533).

## Reaction sequence 2
1) 3-Phospho-D-glycerate <=> 3-Phosphonooxypyruvate. 3-Phospho-D-glycerate + NAD+ <=> 3-Phosphonooxypyruvate + NADH + H+ (R01513, EC 1.1.1.95). Catalysed by D-3-phosphoglycerate dehydrogenase / 2-oxoglutarate reductase: serA (Cul210931_0948).
2) 3-Phosphonooxypyruvate <=> O-Phospho-L-serine. O-Phospho-L-serine + 2-Oxoglutarate <=> 3-Phosphonooxypyruvate + L-Glutamate (R04173, EC 2.6.1.52). Catalysed by phosphoserine aminotransferase: serC (Cul210931_0651).
3) O-Phospho-L-serine => L-Serine. O-Phospho-L-serine + H2O <=> L-Serine + Orthophosphate (R00582, EC 3.1.3.3). Catalysed by phosphoserine phosphatase: serB2 (Cul210931_1740).

## Reaction sequence 3
1) Choline => Betaine aldehyde. Choline + Acceptor <=> Betaine aldehyde + Reduced acceptor (R01025, EC 1.1.99.1). Catalysed by choline dehydrogenase: betA (Cul210931_1929).
2) Betaine aldehyde => Betaine. Betaine aldehyde + NAD+ + H2O <=> Betaine + NADH + 2 H+ (R02565, EC 1.2.1.8). Catalysed by betaine-aldehyde dehydrogenase: gbsA (Cul210931_1927). Alternatively: Betaine aldehyde + NADP+ + H2O <=> Betaine + NADPH + 2 H+ (R02566, EC 1.2.1.8). Catalysed by betaine-aldehyde dehydrogenase: gbsA.

## Reaction sequence 4
1) Glycine + Lipoylprotein <=> [Protein]-S8-aminomethyldihydrolipoyllysine + CO2 (R03425, EC 1.4.4.2). Catalysed by glycine cleavage system P protein (glycine dehydrogenase): gcvP (Cul210931_1511).
2) [Protein]-S8-aminomethyldihydrolipoyllysine + Tetrahydrofolate <=> Dihydrolipoylprotein + 5,10-Methylenetetrahydrofolate + Ammonia (R04125, EC 2.1.2.10). Catalysed by glycine cleavage system T protein (aminomethyltransferase): gcvT (Cul210931_1512).
3) Dihydrolipoylprotein => Lipoylprotein. Dihydrolipoylprotein + NAD+ <=> Lipoylprotein + NADH + H+ (R03815, EC 1.8.1.4). Catalysed by dihydrolipoyl dehydrogenase: lpd (Cul210931_0287).
4) From the substrate of step 2: Glycine + Tetrahydrofolate => Ammonia + 5,10-Methylenetetrahydrofolate. Glycine + Tetrahydrofolate + NAD+ <=> 5,10-Methylenetetrahydrofolate + Ammonia + CO2 + NADH + H+ (R01221, EC 1.4.1.27). Catalysed by glycine cleavage system P protein (glycine dehydrogenase): gcvP; dihydrolipoyl dehydrogenase: lpd; glycine cleavage system T protein (aminomethyltransferase): gcvT; glycine cleavage system H protein: gcvH (Cul210931_1513).

## Further reactions
* Glycine <=> L-Serine. 5,10-Methylenetetrahydrofolate + Glycine + H2O <=> Tetrahydrofolate + L-Serine (R00945, EC 2.1.2.1). Catalysed by glycine hydroxymethyltransferase: glyA (Cul210931_0776).
* L-Serine => Pyruvate. L-Serine <=> Pyruvate + Ammonia (R00220, EC 4.3.1.17, 4.3.1.19). Catalysed by L-serine dehydratase: sdaA (Cul210931_0419), sdaB (Cul210931_1223); threonine dehydratase: ilvA (Cul210931_1449).
* L-Serine + L-Homocysteine => L-Cystathionine. L-Serine + L-Homocysteine <=> L-Cystathionine + H2O (R01290, EC 4.2.1.22). Catalysed by cystathionine beta-synthase: cbs (Cul210931_0666).
* L-Threonine => 2-Oxobutanoate. L-Threonine <=> 2-Oxobutanoate + Ammonia (R00996, EC 4.3.1.19). Catalysed by threonine dehydratase: ilvA.
* L-Serine => L-Cysteine. L-Serine + Hydrogen sulfide <=> L-Cysteine + H2O (R00891, EC 4.2.1.22). Catalysed by cystathionine beta-synthase: cbs.
* L-Serine => L-Tryptophan. L-Serine + Indoleglycerol phosphate <=> L-Tryptophan + D-Glyceraldehyde 3-phosphate + H2O (R02722, EC 4.2.1.20). Catalysed by tryptophan synthase alpha chain: trpA (Cul210931_2272); tryptophan synthase beta chain: trpB (Cul210931_2271).
* D-Glycerate => 2-Phospho-D-glycerate. D-Glycerate + ATP <=> 2-Phospho-D-glycerate + ADP (R08572, EC 2.7.1.165). Catalysed by glycerate 2-kinase: glxK (Cul210931_1417).
* 2-Phospho-D-glycerate <=> 3-Phospho-D-glycerate (R01518, EC 5.4.2.11). Catalysed by 2,3-bisphosphoglycerate-dependent phosphoglycerate mutase: gpmA (Cul210931_0305).

The pathway described above: Glycine, serine and threonine metabolism - Corynebacterium ulcerans 210931
KEGG pathway cuq00260
Class: Metabolism > Amino acid metabolism

## Modules complete in this genome
* Serine biosynthesis, glycerate-3P => serine (M00020)
* Threonine biosynthesis, aspartate => homoserine => threonine (M00018)
* Betaine biosynthesis, choline => betaine (M00555)
* Glycine cleavage system (M00621)
